A KEGG organism pathway
Organism: Actinocatenispora thailandica (Prokaryotes > Bacteria > Actinomycetota > Actinocatenispora)
Genes are placed on KEGG's reference pathway by orthology. The organism may not use every step.

## Reaction sequence 1
(1) beta-D-Glucose 6-phosphate => D-Glucono-1,5-lactone 6-phosphate. beta-D-Glucose 6-phosphate + NADP+ <=> D-Glucono-1,5-lactone 6-phosphate + NADPH + H+ (R02736, EC 1.1.1.363, 1.1.1.49). Catalysed by glucose-6-phosphate 1-dehydrogenase: zwf (Athai_25810). Alternatively: beta-D-Glucose 6-phosphate + NAD+ <=> D-Glucono-1,5-lactone 6-phosphate + NADH + H+ (R10907, EC 1.1.1.363). Catalysed by glucose-6-phosphate 1-dehydrogenase: zwf.
(2) D-Glucono-1,5-lactone 6-phosphate => 6-Phospho-D-gluconate. D-Glucono-1,5-lactone 6-phosphate + H2O <=> 6-Phospho-D-gluconate (R02035, EC 3.1.1.31). Catalysed by 6-phosphogluconolactonase: Athai_25790; 6-phosphogluconolactonase: Athai_11160.
(3) 6-Phospho-D-gluconate => D-Ribulose 5-phosphate. 6-Phospho-D-gluconate + NADP+ <=> D-Ribulose 5-phosphate + CO2 + NADPH + H+ (R01528, EC 1.1.1.44). Catalysed by 6-phosphogluconate dehydrogenase: gnd_1 (Athai_34090), gnd_2 (Athai_63750). Alternatively: 6-Phospho-D-gluconate + NAD+ <=> D-Ribulose 5-phosphate + CO2 + NADH + H+ (R10221, EC 1.1.1.343). Catalysed by 6-phosphogluconate dehydrogenase: gnd_1, gnd_2.
(4) D-Ribulose 5-phosphate <=> D-Xylulose 5-phosphate (R01529, EC 5.1.3.1). Catalysed by ribulose-phosphate 3-epimerase: rpe (Athai_30950).
(5) From the product of step 3: D-Ribulose 5-phosphate <=> D-Ribose 5-phosphate. D-Ribose 5-phosphate <=> D-Ribulose 5-phosphate (R01056, EC 5.3.1.6). Catalysed by ribose 5-phosphate isomerase B: Athai_12370, derI1 (Athai_12410), Athai_42550.
(6) D-Ribose 5-phosphate + D-Xylulose 5-phosphate <=> Sedoheptulose 7-phosphate + D-Glyceraldehyde 3-phosphate. Sedoheptulose 7-phosphate + D-Glyceraldehyde 3-phosphate <=> D-Ribose 5-phosphate + D-Xylulose 5-phosphate (R01641, EC 2.2.1.1). Catalysed by transketolase: tktA (Athai_25830), Athai_40470, Athai_61810, Athai_61820.
(7) Sedoheptulose 7-phosphate + D-Glyceraldehyde 3-phosphate <=> D-Erythrose 4-phosphate + D-Fructose 6-phosphate (R08575, EC 2.2.1.2). Catalysed by transaldolase: talA (Athai_25820).
(8) D-Erythrose 4-phosphate + D-Xylulose 5-phosphate <=> D-Fructose 6-phosphate + D-Glyceraldehyde 3-phosphate. D-Fructose 6-phosphate + D-Glyceraldehyde 3-phosphate <=> D-Erythrose 4-phosphate + D-Xylulose 5-phosphate (R01067, EC 2.2.1.1). Catalysed by transketolase: tktA, Athai_40470, Athai_61810, Athai_61820.
(9) D-Fructose 6-phosphate <=> alpha-D-Glucose 6-phosphate. alpha-D-Glucose 6-phosphate <=> D-Fructose 6-phosphate (R13199, EC 5.3.1.9). Catalysed by glucose-6-phosphate isomerase: pgi (Athai_41000); glucose/mannose-6-phosphate isomerase: Athai_49430.
(10) alpha-D-Glucose 6-phosphate <=> beta-D-Glucose 6-phosphate (R02739, EC 5.3.1.9). Catalysed by glucose-6-phosphate isomerase: pgi; glucose/mannose-6-phosphate isomerase: Athai_49430.

## Reaction sequence 2
(1) alpha-D-Glucose => alpha-D-Glucose 6-phosphate. ATP + alpha-D-Glucose <=> ADP + alpha-D-Glucose 6-phosphate (R01786, EC 2.7.1.2). Catalysed by glucokinase: Athai_02610, Athai_27220, Athai_41800, Athai_44430. Alternatively: Polyphosphate + alpha-D-Glucose <=> Polyphosphate + alpha-D-Glucose 6-phosphate (R02189, EC 2.7.1.63). Catalysed by polyphosphate glucokinase: Athai_27120.
(2) alpha-D-Glucose 6-phosphate <=> D-Fructose 6-phosphate. Reaction R13199 (pgi, Athai_49430), as in step 9 of reaction sequence 1.
(3) D-Fructose 6-phosphate => D-Fructose 1,6-bisphosphate. ATP + D-Fructose 6-phosphate <=> ADP + D-Fructose 1,6-bisphosphate (R00756, EC 2.7.1.11). Catalysed by ATP-dependent phosphofructokinase / diphosphate-dependent phosphofructokinase: pfkA1 (Athai_41500), pfkA3 (Athai_61990).
(4) D-Fructose 1,6-bisphosphate <=> Glycerone phosphate + D-Glyceraldehyde 3-phosphate (R01068, EC 4.1.2.13). Catalysed by fructose-bisphosphate aldolase, class II: Athai_02580, fba (Athai_65890); fructose-bisphosphate aldolase, class I: Athai_09160.
(5) Glycerone phosphate <=> D-Glyceraldehyde 3-phosphate. D-Glyceraldehyde 3-phosphate <=> Glycerone phosphate (R01015, EC 5.3.1.1). Catalysed by triosephosphate isomerase (TIM): tpiA (Athai_25740).
(6) D-Glyceraldehyde 3-phosphate <=> 3-Phospho-D-glyceroyl phosphate. D-Glyceraldehyde 3-phosphate + Orthophosphate + NAD+ <=> 3-Phospho-D-glyceroyl phosphate + NADH + H+ (R01061, EC 1.2.1.12). Catalysed by glyceraldehyde 3-phosphate dehydrogenase (phosphorylating): gapA (Athai_25720).
(7) 3-Phospho-D-glyceroyl phosphate <=> 3-Phospho-D-glycerate. ATP + 3-Phospho-D-glycerate <=> ADP + 3-Phospho-D-glyceroyl phosphate (R01512, EC 2.7.2.3). Catalysed by phosphoglycerate kinase: pgk (Athai_25730).
(8) 3-Phospho-D-glycerate <=> 2-Phospho-D-glycerate. 2-Phospho-D-glycerate <=> 3-Phospho-D-glycerate (R01518, EC 5.4.2.11). Catalysed by 2,3-bisphosphoglycerate-dependent phosphoglycerate mutase: gpmA (Athai_56490); 2,3-bisphosphoglycerate-dependent phosphoglycerate mutase: Athai_38700, Athai_65290, Athai_65900.
(9) 2-Phospho-D-glycerate <=> Phosphoenolpyruvate. 2-Phospho-D-glycerate <=> Phosphoenolpyruvate + H2O (R00658, EC 4.2.1.11). Catalysed by enolase 1/2/3: eno1 (Athai_05090).
(10) Phosphoenolpyruvate => Pyruvate. ATP + Pyruvate <=> ADP + Phosphoenolpyruvate (R00200, EC 2.7.1.40). Catalysed by pyruvate kinase: pyk (Athai_25200).

## Reaction sequence 3
(1) Acetyl-CoA + Oxaloacetate <=> Citrate. Citrate + CoA <=> Acetyl-CoA + H2O + Oxaloacetate (R00351, EC 2.3.3.1). Catalysed by citrate synthase: Athai_03600, Athai_05520, gltA2 (Athai_26180).
(2) Citrate => Isocitrate. Citrate <=> cis-Aconitate + H2O (R01325, EC 4.2.1.3). Catalysed by aconitate hydratase: Athai_33740, Athai_48940. Then: Isocitrate <=> cis-Aconitate + H2O (R01900, EC 4.2.1.3). Catalysed by aconitate hydratase: Athai_33740, Athai_48940. Alternatively: Citrate <=> Isocitrate (R01324, EC 4.2.1.3). Catalysed by aconitate hydratase: Athai_33740, Athai_48940.
(3) Isocitrate => 2-Oxoglutarate. Isocitrate + NADP+ <=> Oxalosuccinate + NADPH + H+ (R01899, EC 1.1.1.42). Catalysed by isocitrate dehydrogenase: icd (Athai_52060). Then: Oxalosuccinate <=> 2-Oxoglutarate + CO2 (R00268, EC 1.1.1.42). Catalysed by isocitrate dehydrogenase: icd. Alternatively: Isocitrate + NADP+ <=> 2-Oxoglutarate + CO2 + NADPH + H+ (R00267, EC 1.1.1.42). Catalysed by isocitrate dehydrogenase: icd.
(4) 2-Oxoglutarate + Enzyme N6-(lipoyl)lysine => [Dihydrolipoyllysine-residue succinyltransferase] S-succinyldihydrolipoyllysine. 2-Oxoglutarate + Thiamin diphosphate <=> 3-Carboxy-1-hydroxypropyl-ThPP + CO2 (R00621, EC 1.2.4.2). Catalysed by multifunctional 2-oxoglutarate metabolism enzyme: kgd (Athai_06940). Then: 3-Carboxy-1-hydroxypropyl-ThPP + Enzyme N6-(lipoyl)lysine <=> [Dihydrolipoyllysine-residue succinyltransferase] S-succinyldihydrolipoyllysine + Thiamin diphosphate (R03316, EC 1.2.4.2). Catalysed by multifunctional 2-oxoglutarate metabolism enzyme: kgd. Alternatively: 2-Oxoglutarate + Enzyme N6-(lipoyl)lysine <=> [Dihydrolipoyllysine-residue succinyltransferase] S-succinyldihydrolipoyllysine + CO2 (R01700, EC 1.2.4.2). Catalysed by multifunctional 2-oxoglutarate metabolism enzyme: kgd.
(5) [Dihydrolipoyllysine-residue succinyltransferase] S-succinyldihydrolipoyllysine => Succinyl-CoA + Enzyme N6-(dihydrolipoyl)lysine. Succinyl-CoA + Enzyme N6-(dihydrolipoyl)lysine <=> CoA + [Dihydrolipoyllysine-residue succinyltransferase] S-succinyldihydrolipoyllysine (R02570, EC 2.3.1.61). Catalysed by multifunctional 2-oxoglutarate metabolism enzyme: kgd.
(6) Enzyme N6-(dihydrolipoyl)lysine => Enzyme N6-(lipoyl)lysine. Enzyme N6-(dihydrolipoyl)lysine + NAD+ <=> Enzyme N6-(lipoyl)lysine + NADH + H+ (R07618, EC 1.8.1.4). Catalysed by dihydrolipoyl dehydrogenase: pdhD_2 (Athai_37460), pdhD_3 (Athai_57390).
* Alternative to steps 4-5: 2-Oxoglutarate <=> Succinyl-CoA. 2 Reduced ferredoxin + Succinyl-CoA + CO2 + 2 H+ <=> 2 Oxidized ferredoxin + 2-Oxoglutarate + CoA (R01197, EC 1.2.7.11, 1.2.7.3). Catalysed by 2-oxoglutarate/2-oxoacid ferredoxin oxidoreductase subunit alpha: Athai_54740; 2-oxoglutarate/2-oxoacid ferredoxin oxidoreductase subunit beta: Athai_54750.
(7) Succinyl-CoA <=> Succinate. ATP + Succinate + CoA <=> ADP + Orthophosphate + Succinyl-CoA (R00405, EC 6.2.1.5). Catalysed by succinyl-CoA synthetase alpha subunit: sucD (Athai_52400); succinyl-CoA synthetase beta subunit: sucC1 (Athai_52410).
(8) Succinate <=> Fumarate. Quinone + Succinate <=> Hydroquinone + Fumarate (R02164, EC 1.3.5.1). Catalysed by succinate dehydrogenase flavoprotein subunit: sdhA_1 (Athai_06110), sdhA_2 (Athai_30320); succinate dehydrogenase iron-sulfur subunit: sdhB (Athai_06100), Athai_30310; succinate dehydrogenase cytochrome b subunit: Athai_30330.
(9) Fumarate <=> (S)-Malate. (S)-Malate <=> Fumarate + H2O (R01082, EC 4.2.1.2). Catalysed by fumarate hydratase, class II: fumC (Athai_00850).
(10) (S)-Malate <=> Oxaloacetate. (S)-Malate + NAD+ <=> Oxaloacetate + NADH + H+ (R00342, EC 1.1.1.37). Catalysed by malate dehydrogenase: mdh_1 (Athai_26300), mdh_2 (Athai_52080).

## Reaction sequence 4
(1) Acetyl-CoA + Oxaloacetate <=> Citrate. Reaction R00351 (Athai_03600, Athai_05520, gltA2), as in step 1 of reaction sequence 3.
(2) Citrate => cis-Aconitate. Reaction R01325 (Athai_33740, Athai_48940), as in step 2 of reaction sequence 3.
(3) cis-Aconitate => Isocitrate. Reaction R01900 (Athai_33740, Athai_48940), as in step 2 of reaction sequence 3.
(4) Isocitrate => Glyoxylate. Isocitrate <=> Succinate + Glyoxylate (R00479, EC 4.1.3.1). Catalysed by isocitrate/methylisocitrate lyase: Athai_27130.
(5) Acetyl-CoA + Glyoxylate <=> (S)-Malate. (S)-Malate + CoA <=> Acetyl-CoA + H2O + Glyoxylate (R00472, EC 2.3.3.9). Catalysed by malate synthase: aceB (Athai_36740).
(6) (S)-Malate <=> Oxaloacetate. Reaction R00342 (mdh_1, mdh_2), as in step 10 of reaction sequence 3.

## Reaction sequence 5
(1) Glycine + Lipoylprotein <=> [Protein]-S8-aminomethyldihydrolipoyllysine + CO2 (R03425, EC 1.4.4.2). Catalysed by glycine cleavage system P protein (glycine dehydrogenase): Athai_28380.
(2) [Protein]-S8-aminomethyldihydrolipoyllysine + Tetrahydrofolate <=> Dihydrolipoylprotein + 5,10-Methylenetetrahydrofolate + Ammonia (R04125, EC 2.1.2.10). Catalysed by glycine cleavage system T protein (aminomethyltransferase): gcvT (Athai_37430).
(3) Dihydrolipoylprotein => Lipoylprotein. Dihydrolipoylprotein + NAD+ <=> Lipoylprotein + NADH + H+ (R03815, EC 1.8.1.4). Catalysed by dihydrolipoyl dehydrogenase: pdhD_2, pdhD_3.
(4) From the substrate of step 2: Glycine + Tetrahydrofolate => Ammonia + 5,10-Methylenetetrahydrofolate. Glycine + Tetrahydrofolate + NAD+ <=> 5,10-Methylenetetrahydrofolate + Ammonia + CO2 + NADH + H+ (R01221, EC 1.4.1.27). Catalysed by glycine cleavage system P protein (glycine dehydrogenase): Athai_28380; dihydrolipoyl dehydrogenase: pdhD_2, pdhD_3; glycine cleavage system T protein (aminomethyltransferase): gcvT; glycine cleavage system H protein: gcvH (Athai_28330).

## Reaction sequence 6 (genes listed for only part of it)
(1) CO2 + D-Ribulose 1,5-bisphosphate => 3-Phospho-D-glycerate. Reaction R00024. No gene is listed for this step.
(2) 3-Phospho-D-glycerate <=> 3-Phospho-D-glyceroyl phosphate. Reaction R01512 (pgk), as in step 7 of reaction sequence 2.
(3) 3-Phospho-D-glyceroyl phosphate <=> D-Glyceraldehyde 3-phosphate. Reaction R01061 (gapA), as in step 6 of reaction sequence 2.
(4) D-Glyceraldehyde 3-phosphate <=> Glycerone phosphate. Reaction R01015 (tpiA), as in step 5 of reaction sequence 2.
(5) D-Glyceraldehyde 3-phosphate + Glycerone phosphate <=> D-Fructose 1,6-bisphosphate. Reaction R01068 (Athai_02580, fba, Athai_09160), as in step 4 of reaction sequence 2.
(6) D-Fructose 1,6-bisphosphate => D-Fructose 6-phosphate. D-Fructose 1,6-bisphosphate + H2O <=> D-Fructose 6-phosphate + Orthophosphate (R00762, EC 3.1.3.11). Catalysed by fructose-1,6-bisphosphatase II: glpX (Athai_05720).
(7) D-Fructose 6-phosphate + D-Glyceraldehyde 3-phosphate <=> D-Erythrose 4-phosphate + D-Xylulose 5-phosphate. Reaction R01067 (tktA, Athai_40470, Athai_61810, Athai_61820), as in step 8 of reaction sequence 1.
(8) D-Erythrose 4-phosphate + Glycerone phosphate => Sedoheptulose 1,7-bisphosphate. Sedoheptulose 1,7-bisphosphate <=> Glycerone phosphate + D-Erythrose 4-phosphate (R01829, EC 4.1.2.13). Catalysed by fructose-bisphosphate aldolase, class II: Athai_02580, fba; fructose-bisphosphate aldolase, class I: Athai_09160.
(9) From the product of step 7: D-Erythrose 4-phosphate + D-Fructose 6-phosphate <=> Sedoheptulose 7-phosphate + D-Glyceraldehyde 3-phosphate. Reaction R08575 (talA), as in step 7 of reaction sequence 1.
(10) From the product of step 8: Sedoheptulose 1,7-bisphosphate => Sedoheptulose 7-phosphate. Reaction R01845. No gene is listed for this step.
(11) Sedoheptulose 7-phosphate + D-Glyceraldehyde 3-phosphate <=> D-Ribose 5-phosphate + D-Xylulose 5-phosphate. Reaction R01641 (tktA, Athai_40470, Athai_61810, Athai_61820), as in step 6 of reaction sequence 1.
(12) D-Ribose 5-phosphate <=> D-Ribulose 5-phosphate. Reaction R01056 (Athai_12370, derI1, Athai_42550), as in step 5 of reaction sequence 1.
(13) From the product of step 11: D-Xylulose 5-phosphate <=> D-Ribulose 5-phosphate. Reaction R01529 (rpe), as in step 4 of reaction sequence 1.
(14) D-Ribulose 5-phosphate => D-Ribulose 1,5-bisphosphate. Reaction R01523. No gene is listed for this step.

## Reaction sequence 7 (genes listed for only part of it)
(1) Acetyl-CoA <=> Pyruvate. 2 Reduced ferredoxin + Acetyl-CoA + CO2 + 2 H+ <=> 2 Oxidized ferredoxin + Pyruvate + CoA (R01196, EC 1.2.7.11). Catalysed by 2-oxoglutarate/2-oxoacid ferredoxin oxidoreductase subunit alpha: Athai_54740; 2-oxoglutarate/2-oxoacid ferredoxin oxidoreductase subunit beta: Athai_54750.
(2) Pyruvate => Phosphoenolpyruvate. ATP + Pyruvate + Orthophosphate <=> AMP + Phosphoenolpyruvate + Diphosphate (R00206, EC 2.7.9.1). Catalysed by pyruvate, orthophosphate dikinase: Athai_40210.
(3) Phosphoenolpyruvate => Oxaloacetate. Orthophosphate + Oxaloacetate <=> H2O + Phosphoenolpyruvate + CO2 (R00345, EC 4.1.1.31). Catalysed by phosphoenolpyruvate carboxylase: ppc (Athai_04810).
(4) Oxaloacetate <=> (S)-Malate. Reaction R00342 (mdh_1, mdh_2), as in step 10 of reaction sequence 3.
(5) (S)-Malate <=> Fumarate. Reaction R01082 (fumC), as in step 9 of reaction sequence 3.
(6) Fumarate <=> Succinate. Reaction R02164 (sdhA_1, sdhA_2, sdhB, Athai_30310, Athai_30330), as in step 8 of reaction sequence 3.
(7) Succinate <=> Succinyl-CoA. Reaction R00405 (sucD, sucC1), as in step 7 of reaction sequence 3.
(8) Succinyl-CoA <=> 2-Oxoglutarate. Reaction R01197 (Athai_54740, Athai_54750), as in the alternative to steps 4-5 of reaction sequence 3.
(9) 2-Oxoglutarate <=> Isocitrate. Reaction R00267 (icd), as in step 3 of reaction sequence 3.
(10) Isocitrate => cis-Aconitate. Reaction R01900 (Athai_33740, Athai_48940), as in step 2 of reaction sequence 3.
(11) cis-Aconitate => Citrate. Reaction R01325 (Athai_33740, Athai_48940), as in step 2 of reaction sequence 3.
(12) Citrate => (3S)-Citryl-CoA. Reaction R01322. No gene is listed for this step.
(13) (3S)-Citryl-CoA => Oxaloacetate + Acetyl-CoA. Reaction R00354. No gene is listed for this step.

## Reaction sequence 8 (genes listed for only part of it)
(1) D-Gluconic acid => 2-Dehydro-3-deoxy-D-gluconate. Reaction R01538. No gene is listed for this step.
(2) 2-Dehydro-3-deoxy-D-gluconate => 2-Dehydro-3-deoxy-6-phospho-D-gluconate. ATP + 2-Dehydro-3-deoxy-D-gluconate <=> ADP + 2-Dehydro-3-deoxy-6-phospho-D-gluconate (R01541, EC 2.7.1.45). Catalysed by 2-dehydro-3-deoxygluconokinase: Athai_59670.
(3) 2-Dehydro-3-deoxy-6-phospho-D-gluconate <=> D-Glyceraldehyde 3-phosphate + Pyruvate (R05605, EC 4.1.2.14). Catalysed by 2-dehydro-3-deoxyphosphogluconate aldolase / (4S)-4-hydroxy-2-oxoglutarate aldolase: Athai_59680.
(4) D-Glyceraldehyde 3-phosphate <=> 3-Phospho-D-glyceroyl phosphate. Reaction R01061 (gapA), as in step 6 of reaction sequence 2.
(5) 3-Phospho-D-glyceroyl phosphate <=> 3-Phospho-D-glycerate. Reaction R01512 (pgk), as in step 7 of reaction sequence 2.

## Reaction sequence 9
(1) Propanoyl-CoA => (S)-Methylmalonyl-CoA. ATP + Propanoyl-CoA + HCO3- <=> ADP + Orthophosphate + (S)-Methylmalonyl-CoA (R01859, EC 6.4.1.3). Catalysed by acetyl-CoA/propionyl-CoA/long-chain acyl-CoA carboxylase, biotin carboxylase, biotin carboxyl carrier protein: Athai_06620; propionyl-CoA/long-chain acyl-CoA carboxylase carboxyl transferase subunit: Athai_49990; acyl-CoA carboxylase epsilon subunit: Athai_50000.
(2) (S)-Methylmalonyl-CoA => (R)-Methylmalonyl-CoA. (R)-Methylmalonyl-CoA <=> (S)-Methylmalonyl-CoA (R02765, EC 5.1.99.1). Catalysed by methylmalonyl-CoA/ethylmalonyl-CoA epimerase: mce (Athai_20740).
(3) (R)-Methylmalonyl-CoA <=> Succinyl-CoA (R00833, EC 5.4.99.2). Catalysed by methylmalonyl-CoA mutase, N-terminal domain: Athai_06550.

## Reaction sequence 10 (genes listed for only part of it)
(1) 3-Phospho-D-glycerate => 3-Phosphonooxypyruvate. 3-Phospho-D-glycerate + NAD+ <=> 3-Phosphonooxypyruvate + NADH + H+ (R01513, EC 1.1.1.95). Catalysed by D-3-phosphoglycerate dehydrogenase / 2-oxoglutarate reductase: serA (Athai_32980), Athai_64310.
(2) 3-Phosphonooxypyruvate => O-Phospho-L-serine. O-Phospho-L-serine + 2-Oxoglutarate <=> 3-Phosphonooxypyruvate + L-Glutamate (R04173, EC 2.6.1.52). Catalysed by phosphoserine aminotransferase: serC (Athai_03590).
(3) O-Phospho-L-serine => L-Serine. Reaction R00582. No gene is listed for this step.

## Further reactions
* Acetyl-CoA => Malonyl-CoA. ATP + Acetyl-CoA + HCO3- <=> ADP + Orthophosphate + Malonyl-CoA (R00742, EC 6.4.1.2). Catalysed by acetyl-CoA carboxylase, biotin carboxylase subunit: Athai_63330, Athai_63340; acetyl-CoA carboxylase biotin carboxyl carrier protein: Athai_44090; acetyl-CoA/propionyl-CoA/long-chain acyl-CoA carboxylase, biotin carboxylase, biotin carboxyl carrier protein: Athai_06620.
* Crotonoyl-CoA <=> (S)-3-Hydroxybutanoyl-CoA. (S)-3-Hydroxybutanoyl-CoA <=> Crotonoyl-CoA + H2O (R03026, EC 4.2.1.150). Catalysed by short-chain-enoyl-CoA hydratase: Athai_36990, Athai_66280.
* Acetoacetyl-CoA <=> Acetyl-CoA. 2 Acetyl-CoA <=> CoA + Acetoacetyl-CoA (R00238, EC 2.3.1.9). Catalysed by acetyl-CoA C-acetyltransferase: Athai_05350, Athai_20750, atoB (Athai_40820).
* (2S)-Ethylmalonyl-CoA <=> (2R)-Ethylmalonyl-CoA (R09979, EC 5.1.99.1). Catalysed by methylmalonyl-CoA/ethylmalonyl-CoA epimerase: mce.
* Hydrogen peroxide => Oxygen. 2 Hydrogen peroxide <=> Oxygen + 2 H2O (R00009, EC 1.11.1.6). Catalysed by catalase: Athai_16320.
* Glycine => L-Serine. 5,10-Methylenetetrahydrofolate + Glycine + H2O <=> Tetrahydrofolate + L-Serine (R00945, EC 2.1.2.1). Catalysed by glycine hydroxymethyltransferase: glyA_1 (Athai_07270), glyA_2 (Athai_26590).
* (S)-Malate <=> Pyruvate. (S)-Malate + NAD+ <=> Pyruvate + CO2 + NADH + H+ (R00214, EC 1.1.1.38). Catalysed by malate dehydrogenase (oxaloacetate-decarboxylating): Athai_06700, sfcA (Athai_41090).
* 5,10-Methylenetetrahydromethanopterin => 5-Methyl-5,6,7,8-tetrahydromethanopterin. 5,10-Methylenetetrahydromethanopterin + Reduced coenzyme F420 <=> 5-Methyl-5,6,7,8-tetrahydromethanopterin + Coenzyme F420 (R04464, EC 1.5.98.2). Catalysed by 5,10-methylenetetrahydromethanopterin reductase: Athai_11400.
* Acetate <=> Acetyl phosphate. ATP + Acetate <=> ADP + Acetyl phosphate (R00315, EC 2.7.2.1). Catalysed by acetate kinase: ackA_1 (Athai_06970), ackA_2 (Athai_37130).
* Acetate => Acetyl-CoA. ATP + Acetate + CoA <=> AMP + Diphosphate + Acetyl-CoA (R00235, EC 6.2.1.1). Catalysed by acetyl-CoA synthetase: Athai_01960, Athai_09100, acs_2 (Athai_36110).
* 10-Formyltetrahydrofolate => 5,10-Methenyltetrahydrofolate. 5,10-Methenyltetrahydrofolate + H2O <=> 10-Formyltetrahydrofolate + H+ (R01655, EC 3.5.4.9). Catalysed by methylenetetrahydrofolate dehydrogenase (NADP+) / methenyltetrahydrofolate cyclohydrolase: folD_1 (Athai_27290), folD_2 (Athai_52090); methenyltetrahydrofolate cyclohydrolase: Athai_27280.
* 5,10-Methenyltetrahydrofolate => 5,10-Methylenetetrahydrofolate. 5,10-Methylenetetrahydrofolate + NADP+ <=> 5,10-Methenyltetrahydrofolate + NADPH (R01220, EC 1.5.1.5). Catalysed by methylenetetrahydrofolate dehydrogenase (NADP+) / methenyltetrahydrofolate cyclohydrolase: folD_1, folD_2.
* 5,10-Methylenetetrahydrofolate => 5-Methyltetrahydrofolate. 5-Methyltetrahydrofolate + NAD+ <=> 5,10-Methylenetetrahydrofolate + NADH + H+ (R07168, EC 1.5.1.54). Catalysed by methylenetetrahydrofolate reductase (NADH): Athai_24250.
* 3-Oxopropanoate => Acetyl-CoA. 3-Oxopropanoate + CoA + NAD+ <=> Acetyl-CoA + CO2 + NADH + H+ (R00705, EC 1.2.1.18, 1.2.1.27). Catalysed by malonate-semialdehyde dehydrogenase (acetylating) / methylmalonate-semialdehyde dehydrogenase: mmsA (Athai_34330).
* 3-Oxopropanoate => Acetyl-CoA. 3-Oxopropanoate + CoA + NADP+ <=> Acetyl-CoA + CO2 + NADPH + H+ (R00706, EC 1.2.1.18). Catalysed by malonate-semialdehyde dehydrogenase (acetylating) / methylmalonate-semialdehyde dehydrogenase: mmsA.
* O-Acetyl-L-serine + Hydrogen sulfide => L-Cysteine. O-Acetyl-L-serine + Hydrogen sulfide <=> L-Cysteine + Acetate (R00897, EC 2.5.1.47). Catalysed by cysteine synthase: Athai_55780.
* D-Ribose 5-phosphate <=> 5-Phospho-alpha-D-ribose 1-diphosphate. ATP + D-Ribose 5-phosphate <=> AMP + 5-Phospho-alpha-D-ribose 1-diphosphate (R01049, EC 2.7.6.1). Catalysed by ribose-phosphate pyrophosphokinase: prs (Athai_04570), Athai_36470.
* (Z)-But-2-ene-1,2,3-tricarboxylate <=> (2S,3R)-3-Hydroxybutane-1,2,3-tricarboxylate. (2S,3R)-3-Hydroxybutane-1,2,3-tricarboxylate <=> (Z)-But-2-ene-1,2,3-tricarboxylate + H2O (R04425, EC 4.2.1.99). Catalysed by aconitate hydratase A / 2-methylisocitrate dehydratase: Athai_33740, Athai_48940.
* D-Glyceraldehyde => D-Glycerate. D-Glyceraldehyde + H2O + Oxidized ferredoxin <=> D-Glycerate + H+ + Reduced ferredoxin (R08571, EC 1.2.7.5). Catalysed by aldehyde:ferredoxin oxidoreductase: Athai_20140.
* Pyruvate => Acetyl-CoA. Pyruvate + CoA + NAD+ <=> Acetyl-CoA + CO2 + NADH + H+ (R00209, EC 1.2.1.104). Catalysed by pyruvate dehydrogenase E1 component subunit alpha: pdhA_1 (Athai_09110), pdhA_2 (Athai_10310); pyruvate dehydrogenase E1 component subunit beta: acoB (Athai_09120), Athai_10320; pyruvate dehydrogenase E1 component: aceE (Athai_20190); dihydrolipoyl dehydrogenase: pdhD_2, pdhD_3; pyruvate dehydrogenase E2 component (dihydrolipoyllysine-residue acetyltransferase): Athai_09130, Athai_10330, Athai_37470.
* (S)-3-Hydroxybutanoyl-CoA <=> Acetoacetyl-CoA. (S)-3-Hydroxybutanoyl-CoA + NADP+ <=> Acetoacetyl-CoA + NADPH + H+ (R01976, EC 1.1.1.157). Catalysed by 3-hydroxybutyryl-CoA dehydrogenase: paaH (Athai_35230), Athai_35560, Athai_66270.
* 2-Oxoglutarate => Succinyl-CoA. 2-Oxoglutarate + CoA + NAD+ <=> Succinyl-CoA + CO2 + NADH + H+ (R08549, EC 1.2.1.105). Catalysed by dihydrolipoyl dehydrogenase: pdhD_2, pdhD_3; multifunctional 2-oxoglutarate metabolism enzyme: kgd.
* alpha-D-Glucose 6-phosphate <=> beta-D-Fructose 6-phosphate (R02740, EC 5.3.1.9). Catalysed by glucose-6-phosphate isomerase: pgi; glucose/mannose-6-phosphate isomerase: Athai_49430.
* L-Serine => Ammonia + Pyruvate. L-Serine <=> Pyruvate + Ammonia (R00220, EC 4.3.1.17, 4.3.1.19). Catalysed by L-serine dehydratase: sdaA (Athai_03720); threonine dehydratase: Athai_19850, Athai_20890.
* Ammonia => Carbamoyl phosphate. ATP + Ammonia + HCO3- <=> ADP + Carbamoyl phosphate + H2O (R00150, EC 2.7.2.2). Catalysed by carbamate kinase: Athai_15420.
* Formate => CO2. Formate + NAD+ <=> H+ + CO2 + NADH (R00519, EC 1.17.1.9). Catalysed by formate dehydrogenase major subunit: Athai_16190; formate dehydrogenase iron-sulfur subunit: Athai_16170.
* D-Gluconic acid => 6-Phospho-D-gluconate. ATP + D-Gluconic acid <=> ADP + 6-Phospho-D-gluconate (R01737, EC 2.7.1.12). Catalysed by gluconokinase: glpK_1 (Athai_29580).
* Formaldehyde => Formate. Formaldehyde + NAD+ + H2O <=> Formate + NADH + H+ (R00604, EC 1.2.1.46). Catalysed by glutathione-independent formaldehyde dehydrogenase: Athai_16300.

## Other genes on the map
* gdh (Athai_35850): threonine dehydrogenase [K22969; EC 1.1.1.47]

Name of this pathway: Carbon metabolism - Actinocatenispora thailandica
KEGG pathway atl01200
Class: Pathway map

Carbon metabolism is the most basic aspect of life. This map presents an overall view of central carbon metabolism, where the number of carbons is shown for each compound denoted by a circle, excluding a cofactor (CoA, CoM, THF, or THMPT) that is replaced by an asterisk. The map contains carbon utilization pathways of glycolysis (map00010), pentose phosphate pathway (map00030), and citrate cycle (map00020), and six known carbon fixation pathways (map00710 and map00720) as well as some pathways of methane metabolism (map00680). The six carbon fixation pathways are: (1) reductive pentose phosphate cycle (Calvin cycle) in plants and cyanobacteria that perform oxygenic photosynthesis, (2) reductive citrate cycle in photosynthetic green sulfur bacteria and some chemolithoautotrophs, (3) 3-hydroxypropionate bi-cycle in photosynthetic green nonsulfur bacteria, two variants of 4-hydroxybutyrate pathways in Crenarchaeota called (4) hydroxypropionate-hydroxybutyrate cycle and (5) dicarboxylate-hydroxybutyrate cycle, and (6) reductive acetyl-CoA pathway in methanogenic bacteria.

## Modules complete in this genome
* Citrate cycle, first carbon oxidation, oxaloacetate => 2-oxoglutarate (M00010)
* Citrate cycle, second carbon oxidation, 2-oxoglutarate => oxaloacetate (M00011)
* Glyoxylate cycle (M00012)
* Glycolysis, core module involving three-carbon compounds (M00002)
* Pentose phosphate pathway (Pentose phosphate cycle) (M00004)
* PRPP biosynthesis, ribose-5P => PRPP (M00005)
* Pentose phosphate pathway, oxidative phase, glucose-6P => ribulose-5P (M00006)
* Glycolysis (Embden-Meyerhof pathway), glucose => pyruvate (M00001)
* Pentose phosphate pathway, non-oxidative phase, fructose-6P => ribose-5P (M00007)
* Citrate cycle (TCA cycle, Krebs cycle) (M00009)
* Glycine cleavage system (M00621)
* CAM (Crassulacean acid metabolism), dark (M00168)
* Pyruvate oxidation, pyruvate => acetyl-CoA (M00307)
